Peptidoglycan biosynthesis - Chlamydia pneumoniae LPCoLN
KEGG pathway clp00550
Organism: Chlamydia pneumoniae LPCoLN (Prokaryotes > Bacteria > Chlamydiota > Chlamydia)
Projected from a reference pathway through KEGG orthologs, so not all of it need apply to this organism.
Only part of this genome's gene assignments is listed here.
Class: Metabolism > Glycan biosynthesis and metabolism

Peptidoglycan is a macromolecule made of long aminosugar strands cross-linked by short peptides. It forms the cell wall in bacteria surrounding the cytoplasmic membrane. The glycan strands are typically comprised of repeating N-acetylglucosamine (GlcNAc) and N-acetylmuramic acid (MurNAc) disaccharides. Each MurNAc is linked to a peptide of three to five amino acid residues. Disaccharide subunits are first assembled on the cytoplasmic side of the bacterial membrane on a polyisoprenoid anchor (lipid I and II). Polymerization of disaccharide subunits by transglycosylases and cross-linking of glycan strands by transpeptidases occur on the other side of the membrane. Bacterial cell wall biosynthesis inhibitors form a major class of antibiotics.

Reactions:
* UDP-N-acetyl-alpha-D-glucosamine => UDP-N-acetyl-3-(1-carboxyvinyl)-D-glucosamine. Phosphoenolpyruvate + UDP-N-acetyl-alpha-D-glucosamine <=> UDP-N-acetyl-3-(1-carboxyvinyl)-D-glucosamine + Orthophosphate (R00660, EC 2.5.1.7). Catalysed by UDP-N-acetylglucosamine 1-carboxyvinyltransferase: murA (CPK_ORF01087).
* UDP-N-acetyl-3-(1-carboxyvinyl)-D-glucosamine => UDP-N-acetylmuramate. UDP-N-acetylmuramate + NAD+ <=> UDP-N-acetyl-3-(1-carboxyvinyl)-D-glucosamine + NADH + H+ (R03191, EC 1.3.1.98). Catalysed by UDP-N-acetylmuramate dehydrogenase: murB (CPK_ORF00412).
* UDP-N-acetylmuramoyl-L-alanine => UDP-N-acetylmuramoyl-L-alanyl-D-glutamate. ATP + UDP-N-acetylmuramoyl-L-alanine + D-Glutamate <=> ADP + Orthophosphate + UDP-N-acetylmuramoyl-L-alanyl-D-glutamate (R02783, EC 6.3.2.9). Catalysed by UDP-N-acetylmuramoylalanine--D-glutamate ligase: murD (CPK_ORF00313).
* UDP-N-acetylmuramoyl-L-alanyl-gamma-D-glutamyl-L-lysine + D-Alanyl-D-alanine => UDPMurNAc(oyl-L-Ala-D-gamma-Glu-L-Lys-D-Ala-D-Ala). ATP + UDP-N-acetylmuramoyl-L-alanyl-gamma-D-glutamyl-L-lysine + D-Alanyl-D-alanine <=> ADP + Orthophosphate + UDPMurNAc(oyl-L-Ala-D-gamma-Glu-L-Lys-D-Ala-D-Ala) (R04573, EC 6.3.2.10). Catalysed by UDP-N-acetylmuramoyl-tripeptide--D-alanyl-D-alanine ligase: murF (CPK_ORF00311).
* UDPMurNAc(oyl-L-Ala-D-gamma-Glu-L-Lys-D-Ala-D-Ala) + di-trans,poly-cis-Undecaprenyl phosphate => MurAc(oyl-L-Ala-D-gamma-Glu-L-Lys-D-Ala-D-Ala)-diphospho-undecaprenol. UDPMurNAc(oyl-L-Ala-D-gamma-Glu-L-Lys-D-Ala-D-Ala) + di-trans,poly-cis-Undecaprenyl phosphate <=> UMP + MurAc(oyl-L-Ala-D-gamma-Glu-L-Lys-D-Ala-D-Ala)-diphospho-undecaprenol (R05629, EC 2.7.8.13). Catalysed by phospho-N-acetylmuramoyl-pentapeptide-transferase: mraY (CPK_ORF00312).
* MurAc(oyl-L-Ala-D-gamma-Glu-L-Lys-D-Ala-D-Ala)-diphospho-undecaprenol => Undecaprenyl-diphospho-N-acetylmuramoyl-(N-acetylglucosamine)-L-alanyl-gamma-D-glutamyl-L-lysyl-D-alanyl-D-alanine. MurAc(oyl-L-Ala-D-gamma-Glu-L-Lys-D-Ala-D-Ala)-diphospho-undecaprenol + UDP-N-acetyl-alpha-D-glucosamine <=> Undecaprenyl-diphospho-N-acetylmuramoyl-(N-acetylglucosamine)-L-alanyl-gamma-D-glutamyl-L-lysyl-D-alanyl-D-alanine + UDP (R05662, EC 2.4.1.227). Catalysed by UDP-N-acetylglucosamine--N-acetylmuramyl-(pentapeptide) pyrophosphoryl-undecaprenol N-acetylglucosamine transferase: murG (CPK_ORF00316).
* UDP-N-acetylmuramoyl-L-alanyl-D-glutamate => UDP-N-acetylmuramoyl-L-alanyl-gamma-D-glutamyl-meso-2,6-diaminopimelate. ATP + UDP-N-acetylmuramoyl-L-alanyl-D-glutamate + meso-2,6-Diaminoheptanedioate <=> ADP + Orthophosphate + UDP-N-acetylmuramoyl-L-alanyl-gamma-D-glutamyl-meso-2,6-diaminopimelate (R02788, EC 6.3.2.13). Catalysed by UDP-N-acetylmuramoyl-L-alanyl-D-glutamate--2,6-diaminopimelate ligase: murE (CPK_ORF00927).
* UDP-N-acetylmuramoyl-L-alanyl-gamma-D-glutamyl-meso-2,6-diaminopimelate + D-Alanyl-D-alanine => UDP-N-acetylmuramoyl-L-alanyl-D-glutamyl-6-carboxy-L-lysyl-D-alanyl-D-alanine. ATP + UDP-N-acetylmuramoyl-L-alanyl-gamma-D-glutamyl-meso-2,6-diaminopimelate + D-Alanyl-D-alanine <=> ADP + Orthophosphate + UDP-N-acetylmuramoyl-L-alanyl-D-glutamyl-6-carboxy-L-lysyl-D-alanyl-D-alanine (R04617, EC 6.3.2.10). Catalysed by UDP-N-acetylmuramoyl-tripeptide--D-alanyl-D-alanine ligase: murF.
* UDP-N-acetylmuramoyl-L-alanyl-D-glutamyl-6-carboxy-L-lysyl-D-alanyl-D-alanine + di-trans,poly-cis-Undecaprenyl phosphate => Undecaprenyl-diphospho-N-acetylmuramoyl-L-alanyl-D-glutamyl-meso-2,6-diaminopimeloyl-D-alanyl-D-alanine. UDP-N-acetylmuramoyl-L-alanyl-D-glutamyl-6-carboxy-L-lysyl-D-alanyl-D-alanine + di-trans,poly-cis-Undecaprenyl phosphate <=> UMP + Undecaprenyl-diphospho-N-acetylmuramoyl-L-alanyl-D-glutamyl-meso-2,6-diaminopimeloyl-D-alanyl-D-alanine (R05630, EC 2.7.8.13). Catalysed by phospho-N-acetylmuramoyl-pentapeptide-transferase: mraY.
* Undecaprenyl-diphospho-N-acetylmuramoyl-L-alanyl-D-glutamyl-meso-2,6-diaminopimeloyl-D-alanyl-D-alanine => Undecaprenyl-diphospho-N-acetylmuramoyl-(N-acetylglucosamine)-L-alanyl-D-glutamyl-meso-2,6-diaminopimeloyl-D-alanyl-D-alanine. Undecaprenyl-diphospho-N-acetylmuramoyl-L-alanyl-D-glutamyl-meso-2,6-diaminopimeloyl-D-alanyl-D-alanine + UDP-N-acetyl-alpha-D-glucosamine <=> Undecaprenyl-diphospho-N-acetylmuramoyl-(N-acetylglucosamine)-L-alanyl-D-glutamyl-meso-2,6-diaminopimeloyl-D-alanyl-D-alanine + UDP (R05032, EC 2.4.1.227). Catalysed by UDP-N-acetylglucosamine--N-acetylmuramyl-(pentapeptide) pyrophosphoryl-undecaprenol N-acetylglucosamine transferase: murG.
* UDP-N-acetyl-3-(1-carboxyvinyl)-D-glucosamine => UDP-N-acetylmuramate. UDP-N-acetylmuramate + NADP+ <=> UDP-N-acetyl-3-(1-carboxyvinyl)-D-glucosamine + NADPH + H+ (R03192, EC 1.3.1.98). Catalysed by UDP-N-acetylmuramate dehydrogenase: murB.
* D-Alanine <=> D-Alanyl-D-alanine. ATP + 2 D-Alanine <=> ADP + Orthophosphate + D-Alanyl-D-alanine (R01150, EC 6.3.2.4). Catalysed by D-alanine-D-alanine ligase: CPK_ORF00317.
* trans,trans-Farnesyl diphosphate => di-trans,poly-cis-Undecaprenyl diphosphate. trans,trans-Farnesyl diphosphate + 8 Isopentenyl diphosphate <=> di-trans,poly-cis-Undecaprenyl diphosphate + 8 Diphosphate (R06447, EC 2.5.1.31). Catalysed by undecaprenyl diphosphate synthase: uppS (CPK_ORF01083).

Other genes on the map:
* CPK_ORF00928: penicillin-binding protein [K03587; EC 3.4.16.4]
* CPK_ORF00315: putative stage V sporulation protein E [K03588; EC 2.4.99.28]
* CPK_ORF00274: cell cycle protein, FtsW/RodA/SpoVE family [K05837; EC 2.4.99.28]
* CPK_ORF00072: D-alanyl-D-alanine carboxypeptidase family protein [K07258; EC 3.4.16.4]
